One subsystem of AGORA2 Veillonella parvula ATCC 17745, a genome-scale metabolic model of Veillonella parvula ATCC 17745, version 2.01: 11 reactions and 10 genes.

1. adenylsuccinate lyase, EC 4.3.2.2
   N6-(1,2-Dicarboxyethyl)-AMP <-> AMP + Fumarate  (cytosol)
   Genes: (purB [WP_004694564.1] or HMPREF1035_RS04270) or (HMPREF1035_RS04270 or purB [WP_004694564.1])
   Rhea 16856; KEGG R01083; MetaNetX MNXR95493

2. adenylosuccinate lyase, EC 4.3.2.2
   (S)-2-[5-Amino-1-(5-phospho-D-ribosyl)imidazole-4-carboxamido]succinate <-> 5-Amino-1-(5-Phospho-D-ribosyl)imidazole-4-carboxamide + Fumarate  (cytosol)
   Genes: (HMPREF1035_RS04270 or purB [WP_004694564.1]) or (HMPREF1035_RS04270 or purB [WP_004694564.1])
   MetaNetX MNXR95494

3. Phosphoribosylaminoimidazolecarboxamide Formyltransferase, EC 2.1.2.3
   10-Formyltetrahydrofolate + 5-Amino-1-(5-Phospho-D-ribosyl)imidazole-4-carboxamide <-> 5-Formamido-1-(5-phospho-D-ribosyl)imidazole-4-carboxamide + 5,6,7,8-Tetrahydrofolate  (cytosol)
   Genes: 686660.3.425_12.peg
   Rhea 22195; KEGG R04560; MetaNetX MNXR95639

4. IMP Cyclohydrolase, EC 2.1.2.3, 3.5.4.10
   H2O + IMP <-> 5-Formamido-1-(5-phospho-D-ribosyl)imidazole-4-carboxamide  (cytosol)
   Genes: 686660.3.425_12.peg
   Rhea 18448; KEGG R01127; MetaNetX MNXR100783

5. Glutamine Phosphoribosyldiphosphate Amidotransferase, EC 2.4.2.14
   L-glutamine + H2O + 5-Phospho-alpha-D-ribose 1-diphosphate -> L-glutamate + Diphosphate + 5-Phospho-beta-D-ribosylamine  (cytosol)
   Genes: 686660.3.428.peg
   Rhea 14908; KEGG R01072; MetaNetX MNXR100287

6. phosphoribosylglycinamide synthetase, EC 6.3.4.13
   ATP + Glycine + 5-Phospho-beta-D-ribosylamine -> ADP + N1-(5-Phospho-D-ribosyl)glycinamide + H+ + phosphate  (cytosol)
   Genes: 686660.3.424.peg
   MetaNetX MNXR69784

7. phosphoribosylglycinamide formyltransferase, irreversible, EC 2.1.2.2
   10-Formyltetrahydrofolate + N1-(5-Phospho-D-ribosyl)glycinamide -> N2-Formyl-N1-(5-phospho-D-ribosyl)glycinamide + H+ + 5,6,7,8-Tetrahydrofolate  (cytosol)
   Genes: 686660.3.426_3.peg
   MetaNetX MNXR2551

8. Phosphoribosylformylglycinamidine Synthase, EC 6.3.5.3
   ATP + N2-Formyl-N1-(5-phospho-D-ribosyl)glycinamide + L-glutamine + H2O -> ADP + 2-(Formamido)-N1-(5-phospho-D-ribosyl)acetamidine + L-glutamate + H+ + phosphate  (cytosol)
   Genes: 686660.3.435_5_6.peg or 686660.3.435_5_6.peg
   MetaNetX MNXR103165

9. phosphoribosylaminoimidazole synthase, EC 6.3.3.1
   ATP + 2-(Formamido)-N1-(5-phospho-D-ribosyl)acetamidine -> ADP + 5-amino-1-(5-phospho-D-ribosyl)imidazole + 2 H+ + phosphate  (cytosol)
   Genes: 686660.3.427_8.peg
   MetaNetX MNXR103157

10. Phosphoribosylaminoimidazole carboxylase, EC 4.1.1.21
   5-amino-1-(5-phospho-D-ribosyl)imidazole + ATP + Bicarbonate -> 5-amino-1-(5-phospho-D-ribosyl)imidazole-4-carboxylate + ADP + H+ + phosphate  (cytosol)
   Genes: 686660.3.430_22.peg
   MetaNetX MNXR79878

11. phosphoribosylaminoimidazolesuccinocarboxamide synthase, EC 6.3.2.6
   5-amino-1-(5-phospho-D-ribosyl)imidazole-4-carboxylate + L-aspartate + ATP -> (S)-2-[5-Amino-1-(5-phospho-D-ribosyl)imidazole-4-carboxamido]succinate + ADP + H+ + phosphate  (cytosol)
   Genes: 686660.3.429_10.peg
   MetaNetX MNXR103158

Genes: purB, HMPREF1035_RS04270, 686660.3.425_12.peg, 686660.3.430_22.peg, 686660.3.426_3.peg, 686660.3.428.peg, 686660.3.424.peg, 686660.3.427_8.peg, 686660.3.429_10.peg, 686660.3.435_5_6.peg

Subsystem: Purine synthesis